One subsystem of Lactobacillus parabrevis ATCC 53295 (Tjmoutinho/Lactobacillus), a genome-scale metabolic model of Levilactobacillus parabrevis ATCC 53295: 8 reactions and 5 genes.
The model file names no subsystems; reactions are grouped by the subsystem or pathway that their identifiers have in BiGG, VMH, KEGG or MetaCyc, so a group may be only a fragment of its pathway.

1. 5,10-methylenetetrahydrofolate:NADP+ oxidoreductase, EC 1.5.1.5
   NADP + 5-10-Methylenetetrahydrofolate ⇌ NADPH + 5-10-Methenyltetrahydrofolate  (cytosol)
   Genes: 1267003_._4_._peg_._587 and 1267003_._4_._peg_._587

2. 5,10-Methenyltetrahydrofolate 5-hydrolase(decyclizing), EC 3.5.4.9
   H2O + 5-10-Methenyltetrahydrofolate ⇌ H+ + 10-Formyltetrahydrofolate  (cytosol)
   Genes: 1267003_._4_._peg_._656 or (1267003_._4_._peg_._587 and 1267003_._4_._peg_._587)

3. Formate:tetrahydrofolate ligase (ADP-forming), EC 6.3.4.3
   ATP + Formate + Tetrahydrofolate ⇌ ADP + Phosphate + 10-Formyltetrahydrofolate  (cytosol)
   Genes: 1267003_._4_._peg_._656

4. 5-Formyltetrahydrofolate:L-glutamate N-formiminotransferase, EC 2.1.2.5
   L-Glutamate + 5-Formyltetrahydrofolate ⇌ H+ + Tetrahydrofolate + N-Formyl-L-glutamate  (cytosol)
   Genes: 1267003_._4_._peg_._600

5. 5,6,7,8-Tetrahydrofolate:NADP+ oxidoreductase, EC 1.5.1.3
   NADP + Tetrahydrofolate ⇌ NADPH + H+ + Dihydrofolate  (cytosol)
   Genes: 1267003_._4_._peg_._2084

6. Dihydrofolate:NADP+ oxidoreductase, EC 1.5.1.3
   NADP + Dihydrofolate ⇌ NADPH + H+ + Folate  (cytosol)
   Genes: 1267003_._4_._peg_._2084

7. 5-Formyltetrahydrofolate cyclo-ligase (ADP-forming), EC 6.3.3.2
   ATP + 5-Formyltetrahydrofolate → ADP + Phosphate + 5-10-Methenyltetrahydrofolate  (cytosol)
   Genes: 1267003_._4_._peg_._1485

8. 5-methyltetrahydrofolate:NADP+ oxidoreductase, EC 1.5.1.20
   NADPH + H+ + 5-10-Methylenetetrahydrofolate → NADP + 5-Methyltetrahydrofolate  (cytosol)

Genes: 1267003_._4_._peg_._587, 1267003_._4_._peg_._600, 1267003_._4_._peg_._656, 1267003_._4_._peg_._1485, 1267003_._4_._peg_._2084

Subsystem: One carbon pool by folate